# Carbon metabolism - Dehalobacter sp. DCA
KEGG pathway ded01200
Organism: Dehalobacter sp. DCA (Prokaryotes > Bacteria > Clostridia > Dehalobacter)
Derived from the reference map by orthology, which does not show that the pathway is active here.
Class: Pathway map

[Reductive acetyl-CoA pathway (Wood-Ljungdahl pathway) (module M00377, complete in this genome)]
1) CO2 <=> CO. CO + H2O + 2 Oxidized ferredoxin <=> CO2 + 2 Reduced ferredoxin + 2 H+ (R07157, EC 1.2.7.4). Catalysed by anaerobic carbon-monoxide dehydrogenase catalytic subunit: cooS1 (DHBDCA_p230).
2) From the substrate of step 1: CO2 => Formate. Formate + NADP+ <=> CO2 + NADPH + H+ (R00134, EC 1.17.1.10). Catalysed by formate dehydrogenase (NADP+) alpha subunit: DHBDCA_p1614.
3) Formate + Tetrahydrofolate => 10-Formyltetrahydrofolate. Tetrahydrofolate + Formate + ATP <=> ADP + Orthophosphate + 10-Formyltetrahydrofolate (R00943, EC 6.3.4.3). Catalysed by formate--tetrahydrofolate ligase: DHBDCA_p235.
4) 10-Formyltetrahydrofolate => 5,10-Methenyltetrahydrofolate. 5,10-Methenyltetrahydrofolate + H2O <=> 10-Formyltetrahydrofolate + H+ (R01655, EC 3.5.4.9). Catalysed by methylenetetrahydrofolate dehydrogenase (NADP+) / methenyltetrahydrofolate cyclohydrolase: DHBDCA_p233; methenyltetrahydrofolate cyclohydrolase: DHBDCA_p234.
5) 5,10-Methenyltetrahydrofolate => 5,10-Methylenetetrahydrofolate. 5,10-Methylenetetrahydrofolate + NADP+ <=> 5,10-Methenyltetrahydrofolate + NADPH (R01220, EC 1.5.1.5). Catalysed by methylenetetrahydrofolate dehydrogenase (NADP+) / methenyltetrahydrofolate cyclohydrolase: DHBDCA_p233.
6) 5,10-Methylenetetrahydrofolate => 5-Methyltetrahydrofolate. 5-Methyltetrahydrofolate + NAD+ <=> 5,10-Methylenetetrahydrofolate + NADH + H+ (R07168, EC 1.5.1.54). Catalysed by methylenetetrahydrofolate reductase (NADH): DHBDCA_p2183, DHBDCA_p2312, DHBDCA_p237.
7) CO + 5-Methyltetrahydrofolate => Tetrahydrofolate + Acetyl-CoA. 5-Methyltetrahydrofolate + Co(I) corrinoid protein + H+ <=> Methyl-Co(III) corrinoid protein + Tetrahydrofolate (R02289, EC 2.1.1.258). Catalysed by 5-methyltetrahydrofolate corrinoid/iron sulfur protein methyltransferase: DHBDCA_p1157, DHBDCA_p2017, DHBDCA_p225, DHBDCA_p232, DHBDCA_p2404. Then: Acetyl-CoA + Co(I) corrinoid protein + H+ <=> CO + Methyl-Co(III) corrinoid protein + CoA (R08433, EC 2.3.1.169). Catalysed by acetyl-CoA synthase: DHBDCA_p224. Alternatively: Tetrahydrofolate + Acetyl-CoA <=> 5-Methyltetrahydrofolate + CoA + CO (R10243, EC 2.1.1.258, 2.3.1.169). Catalysed by acetyl-CoA decarbonylase/synthase, CODH/ACS complex subunit delta: acsD (DHBDCA_p227); acetyl-CoA decarbonylase/synthase, CODH/ACS complex subunit gamma: acsC (DHBDCA_p226); acetyl-CoA synthase: DHBDCA_p224; 5-methyltetrahydrofolate corrinoid/iron sulfur protein methyltransferase: DHBDCA_p1157, DHBDCA_p2017, DHBDCA_p225, DHBDCA_p232, DHBDCA_p2404.

[Glycolysis, core module involving three-carbon compounds (module M00002, complete in this genome)]
1) Glycerone phosphate <=> D-Glyceraldehyde 3-phosphate. D-Glyceraldehyde 3-phosphate <=> Glycerone phosphate (R01015, EC 5.3.1.1). Catalysed by triosephosphate isomerase (TIM): tpiA (DHBDCA_p2822).
2) D-Glyceraldehyde 3-phosphate <=> 3-Phospho-D-glyceroyl phosphate. D-Glyceraldehyde 3-phosphate + Orthophosphate + NAD+ <=> 3-Phospho-D-glyceroyl phosphate + NADH + H+ (R01061, EC 1.2.1.12). Catalysed by glyceraldehyde 3-phosphate dehydrogenase (phosphorylating): DHBDCA_p594.
3) 3-Phospho-D-glyceroyl phosphate <=> 3-Phospho-D-glycerate. ATP + 3-Phospho-D-glycerate <=> ADP + 3-Phospho-D-glyceroyl phosphate (R01512, EC 2.7.2.3). Catalysed by phosphoglycerate kinase: DHBDCA_p2823.
4) 3-Phospho-D-glycerate <=> 2-Phospho-D-glycerate. 2-Phospho-D-glycerate <=> 3-Phospho-D-glycerate (R01518, EC 5.4.2.12). Catalysed by 2,3-bisphosphoglycerate-independent phosphoglycerate mutase: DHBDCA_p2821; 2,3-bisphosphoglycerate-independent phosphoglycerate mutase: DHBDCA_p743.
5) 2-Phospho-D-glycerate <=> Phosphoenolpyruvate. 2-Phospho-D-glycerate <=> Phosphoenolpyruvate + H2O (R00658, EC 4.2.1.11). Catalysed by enolase 1/2/3: DHBDCA_p2820.
6) Phosphoenolpyruvate => Pyruvate. ATP + Pyruvate <=> ADP + Phosphoenolpyruvate (R00200, EC 2.7.1.40). Catalysed by pyruvate kinase: DHBDCA_p595.

[Pentose phosphate pathway, non-oxidative phase, fructose-6P => ribose-5P (module M00007, complete in this genome)]
1) D-Fructose 6-phosphate + D-Glyceraldehyde 3-phosphate <=> D-Erythrose 4-phosphate + D-Xylulose 5-phosphate (R01067, EC 2.2.1.1). Catalysed by transketolase: DHBDCA_p1560, DHBDCA_p1561, DHBDCA_p2851, DHBDCA_p2852.
2) D-Erythrose 4-phosphate + D-Fructose 6-phosphate <=> Sedoheptulose 7-phosphate + D-Glyceraldehyde 3-phosphate. Sedoheptulose 7-phosphate + D-Glyceraldehyde 3-phosphate <=> D-Erythrose 4-phosphate + D-Fructose 6-phosphate (R08575, EC 2.2.1.2). Catalysed by transaldolase: DHBDCA_p2897.
3) Sedoheptulose 7-phosphate + D-Glyceraldehyde 3-phosphate <=> D-Ribose 5-phosphate + D-Xylulose 5-phosphate (R01641, EC 2.2.1.1). Catalysed by transketolase: DHBDCA_p1560, DHBDCA_p1561, DHBDCA_p2851, DHBDCA_p2852.
4) D-Xylulose 5-phosphate <=> D-Ribulose 5-phosphate. D-Ribulose 5-phosphate <=> D-Xylulose 5-phosphate (R01529, EC 5.1.3.1). Catalysed by ribulose-phosphate 3-epimerase: DHBDCA_p2168.
5) D-Ribulose 5-phosphate <=> D-Ribose 5-phosphate. D-Ribose 5-phosphate <=> D-Ribulose 5-phosphate (R01056, EC 5.3.1.6). Catalysed by ribose 5-phosphate isomerase B: DHBDCA_p2888.

[Citrate cycle, first carbon oxidation, oxaloacetate => 2-oxoglutarate (module M00010, complete in this genome)]
1) Oxaloacetate + Acetyl-CoA <=> Citrate. Citrate + CoA <=> Acetyl-CoA + H2O + Oxaloacetate (R00351, EC 2.3.3.1). Catalysed by citrate synthase: DHBDCA_p2701, DHBDCA_p2801.
2) Citrate => Isocitrate. Citrate <=> cis-Aconitate + H2O (R01325, EC 4.2.1.3). Catalysed by aconitate hydratase: DHBDCA_p937. Then: Isocitrate <=> cis-Aconitate + H2O (R01900, EC 4.2.1.3). Catalysed by aconitate hydratase: DHBDCA_p937. Alternatively: Citrate <=> Isocitrate (R01324, EC 4.2.1.3). Catalysed by aconitate hydratase: DHBDCA_p937.
3) Isocitrate => 2-Oxoglutarate. Isocitrate + NADP+ <=> Oxalosuccinate + NADPH + H+ (R01899, EC 1.1.1.42). Catalysed by isocitrate dehydrogenase: DHBDCA_p1040. Then: Oxalosuccinate <=> 2-Oxoglutarate + CO2 (R00268, EC 1.1.1.42). Catalysed by isocitrate dehydrogenase: DHBDCA_p1040. Alternatively: Isocitrate + NADP+ <=> 2-Oxoglutarate + CO2 + NADPH + H+ (R00267, EC 1.1.1.42). Catalysed by isocitrate dehydrogenase: DHBDCA_p1040.

[Pyruvate oxidation, pyruvate => acetyl-CoA (module M00307, complete in this genome)]
1) Pyruvate + Thiamin diphosphate => 2-(alpha-Hydroxyethyl)thiamine diphosphate. Reaction R00014. No gene is listed for this step.
2) 2-(alpha-Hydroxyethyl)thiamine diphosphate + Enzyme N6-(lipoyl)lysine => [Dihydrolipoyllysine-residue acetyltransferase] S-acetyldihydrolipoyllysine + Thiamin diphosphate. Reaction R03270. No gene is listed for this step.
3) [Dihydrolipoyllysine-residue acetyltransferase] S-acetyldihydrolipoyllysine => Acetyl-CoA + Enzyme N6-(dihydrolipoyl)lysine. Reaction R02569. No gene is listed for this step.
- Alternative to steps 1-3: Pyruvate => Acetyl-CoA. Pyruvate + CoA + NAD+ <=> Acetyl-CoA + CO2 + NADH + H+ (R00209, EC 1.2.1.104). Catalysed by dihydrolipoyl dehydrogenase: DHBDCA_p152. Alternatively: 2 Reduced ferredoxin + Acetyl-CoA + CO2 + 2 H+ <=> 2 Oxidized ferredoxin + Pyruvate + CoA (R01196, EC 1.2.7.1, 1.2.7.11). Catalysed by 2-oxoglutarate/2-oxoacid ferredoxin oxidoreductase subunit alpha: DHBDCA_p923; 2-oxoglutarate/2-oxoacid ferredoxin oxidoreductase subunit beta: DHBDCA_p922; pyruvate-ferredoxin/flavodoxin oxidoreductase: DHBDCA_p207, DHBDCA_p2730. Alternatively: Pyruvate + CoA + Oxidized flavodoxin <=> Acetyl-CoA + CO2 + Reduced flavodoxin (R10866, EC 1.2.8.1). Catalysed by pyruvate-ferredoxin/flavodoxin oxidoreductase: DHBDCA_p207, DHBDCA_p2730.
4) Enzyme N6-(dihydrolipoyl)lysine => Enzyme N6-(lipoyl)lysine. Enzyme N6-(dihydrolipoyl)lysine + NAD+ <=> Enzyme N6-(lipoyl)lysine + NADH + H+ (R07618, EC 1.8.1.4). Catalysed by dihydrolipoyl dehydrogenase: DHBDCA_p152.

[Cysteine biosynthesis, serine => cysteine (module M00021, complete in this genome)]
1) L-Serine => O-Acetyl-L-serine. L-Serine + Acetyl-CoA <=> O-Acetyl-L-serine + CoA (R00586, EC 2.3.1.30). Catalysed by serine O-acetyltransferase: DHBDCA_p1744.
2) O-Acetyl-L-serine + Hydrogen sulfide => L-Cysteine. O-Acetyl-L-serine + Hydrogen sulfide <=> L-Cysteine + Acetate (R00897, EC 2.5.1.47). Catalysed by cysteine synthase: DHBDCA_p1742, DHBDCA_p1755.

[Phosphate acetyltransferase-acetate kinase pathway, acetyl-CoA => acetate (module M00579, complete in this genome)]
1) Acetyl-CoA <=> Acetyl phosphate. Acetyl-CoA + Orthophosphate <=> CoA + Acetyl phosphate (R00230, EC 2.3.1.8). Catalysed by putative phosphotransacetylase: pduL (DHBDCA_p1458).
2) Acetyl phosphate <=> Acetate. ATP + Acetate <=> ADP + Acetyl phosphate (R00315, EC 2.7.2.1). Catalysed by acetate kinase: ackA (DHBDCA_p2152).

[Reductive pentose phosphate cycle (Calvin cycle) (module M00165, partly present)]
1) CO2 + D-Ribulose 1,5-bisphosphate => 3-Phospho-D-glycerate. Reaction R00024. No gene is listed for this step.
2) 3-Phospho-D-glycerate <=> 3-Phospho-D-glyceroyl phosphate. Reaction R01512 (DHBDCA_p2823), as in step 3 of module M00002.
3) 3-Phospho-D-glyceroyl phosphate <=> D-Glyceraldehyde 3-phosphate. Reaction R01061 (DHBDCA_p594), as in step 2 of module M00002.
4) D-Glyceraldehyde 3-phosphate <=> Glycerone phosphate. Reaction R01015 (tpiA), as in step 1 of module M00002.
5) D-Glyceraldehyde 3-phosphate + Glycerone phosphate <=> D-Fructose 1,6-bisphosphate. D-Fructose 1,6-bisphosphate <=> Glycerone phosphate + D-Glyceraldehyde 3-phosphate (R01068, EC 4.1.2.13). Catalysed by fructose-bisphosphate aldolase, class II: DHBDCA_p2804.
6) D-Fructose 1,6-bisphosphate => D-Fructose 6-phosphate. D-Fructose 1,6-bisphosphate + H2O <=> D-Fructose 6-phosphate + Orthophosphate (R00762, EC 3.1.3.11). Catalysed by fructose-1,6-bisphosphatase II: glpX (DHBDCA_p2896).
7) D-Fructose 6-phosphate + D-Glyceraldehyde 3-phosphate <=> D-Erythrose 4-phosphate + D-Xylulose 5-phosphate. Reaction R01067 (DHBDCA_p1560, DHBDCA_p1561, DHBDCA_p2851, DHBDCA_p2852), as in step 1 of module M00007.
8) D-Erythrose 4-phosphate + Glycerone phosphate => Sedoheptulose 1,7-bisphosphate. Sedoheptulose 1,7-bisphosphate <=> Glycerone phosphate + D-Erythrose 4-phosphate (R01829, EC 4.1.2.13). Catalysed by fructose-bisphosphate aldolase, class II: DHBDCA_p2804.
9) From the product of step 7: D-Erythrose 4-phosphate + D-Fructose 6-phosphate <=> Sedoheptulose 7-phosphate + D-Glyceraldehyde 3-phosphate. Reaction R08575 (DHBDCA_p2897), as in step 2 of module M00007.
10) From the product of step 8: Sedoheptulose 1,7-bisphosphate => Sedoheptulose 7-phosphate. Reaction R01845. No gene is listed for this step.
11) Sedoheptulose 7-phosphate + D-Glyceraldehyde 3-phosphate <=> D-Ribose 5-phosphate + D-Xylulose 5-phosphate. Reaction R01641 (DHBDCA_p1560, DHBDCA_p1561, DHBDCA_p2851, DHBDCA_p2852), as in step 3 of module M00007.
12) D-Ribose 5-phosphate <=> D-Ribulose 5-phosphate. Reaction R01056 (DHBDCA_p2888), as in step 5 of module M00007.
13) From the product of step 11: D-Xylulose 5-phosphate <=> D-Ribulose 5-phosphate. Reaction R01529 (DHBDCA_p2168), as in step 4 of module M00007.
14) D-Ribulose 5-phosphate => D-Ribulose 1,5-bisphosphate. Reaction R01523. No gene is listed for this step.

[Glycolysis (Embden-Meyerhof pathway), glucose => pyruvate (module M00001, partly present)]
1) alpha-D-Glucose => alpha-D-Glucose 6-phosphate. Reaction R01786 or R02189 or R09085. No gene is listed for this step.
2) alpha-D-Glucose 6-phosphate <=> D-Fructose 6-phosphate (R13199, EC 5.3.1.9). Catalysed by glucose-6-phosphate isomerase: DHBDCA_p2784.
3) D-Fructose 6-phosphate => D-Fructose 1,6-bisphosphate. ATP + D-Fructose 6-phosphate <=> ADP + D-Fructose 1,6-bisphosphate (R00756, EC 2.7.1.11). Catalysed by 6-phosphofructokinase 1: DHBDCA_p813.
4) D-Fructose 1,6-bisphosphate <=> Glycerone phosphate + D-Glyceraldehyde 3-phosphate. Reaction R01068 (DHBDCA_p2804), as in step 5 of module M00165.
5) Glycerone phosphate <=> D-Glyceraldehyde 3-phosphate. Reaction R01015 (tpiA), as in step 1 of module M00002.
6) D-Glyceraldehyde 3-phosphate <=> 3-Phospho-D-glyceroyl phosphate. Reaction R01061 (DHBDCA_p594), as in step 2 of module M00002.
7) 3-Phospho-D-glyceroyl phosphate <=> 3-Phospho-D-glycerate. Reaction R01512 (DHBDCA_p2823), as in step 3 of module M00002.
8) 3-Phospho-D-glycerate <=> 2-Phospho-D-glycerate. Reaction R01518 (DHBDCA_p2821, DHBDCA_p743), as in step 4 of module M00002.
9) 2-Phospho-D-glycerate <=> Phosphoenolpyruvate. Reaction R00658 (DHBDCA_p2820), as in step 5 of module M00002.
10) Phosphoenolpyruvate => Pyruvate. Reaction R00200 (DHBDCA_p595), as in step 6 of module M00002.

[Reductive citrate cycle (Arnon-Buchanan cycle) (module M00173, partly present)]
1) Acetyl-CoA <=> Pyruvate. Reaction R01196 (DHBDCA_p923, DHBDCA_p922, DHBDCA_p207, DHBDCA_p2730), as in the alternative to steps 1-3 of module M00307. Alternatively: Reaction R10866 (DHBDCA_p207, DHBDCA_p2730), as in the alternative to steps 1-3 of module M00307.
2) Pyruvate => Phosphoenolpyruvate. ATP + Pyruvate + Orthophosphate <=> AMP + Phosphoenolpyruvate + Diphosphate (R00206, EC 2.7.9.1). Catalysed by pyruvate, orthophosphate dikinase: DHBDCA_p2532.
3) Phosphoenolpyruvate => Oxaloacetate. Reaction R00345. No gene is listed for this step.
- Alternative to steps 2-3: Pyruvate => Oxaloacetate. ATP + Pyruvate + HCO3- <=> ADP + Orthophosphate + Oxaloacetate (R00344, EC 6.4.1.1). Catalysed by pyruvate carboxylase: DHBDCA_p2302.
4) Oxaloacetate <=> (S)-Malate. Reaction R00342. No gene is listed for this step.
5) (S)-Malate <=> Fumarate. (S)-Malate <=> Fumarate + H2O (R01082, EC 4.2.1.2). Catalysed by fumarate hydratase subunit alpha: Fumarate hydratase class I (DHBDCA_p2641); fumarate hydratase subunit beta: Fumarate hydratase class I (DHBDCA_p2640).
6) Fumarate <=> Succinate. Reaction R02164 or R00402. No gene is listed for this step.
7) Succinate <=> Succinyl-CoA. ATP + Succinate + CoA <=> ADP + Orthophosphate + Succinyl-CoA (R00405, EC 6.2.1.5). Catalysed by succinyl-CoA synthetase alpha subunit: sucD2 (DHBDCA_p333); succinyl-CoA synthetase beta subunit: sucC (DHBDCA_p331).
8) Succinyl-CoA <=> 2-Oxoglutarate. 2 Reduced ferredoxin + Succinyl-CoA + CO2 + 2 H+ <=> 2 Oxidized ferredoxin + 2-Oxoglutarate + CoA (R01197, EC 1.2.7.11, 1.2.7.3). Catalysed by 2-oxoglutarate/2-oxoacid ferredoxin oxidoreductase subunit alpha: DHBDCA_p923; 2-oxoglutarate/2-oxoacid ferredoxin oxidoreductase subunit beta: DHBDCA_p922; 2-oxoglutarate ferredoxin oxidoreductase subunit delta: DHBDCA_p924; 2-oxoglutarate ferredoxin oxidoreductase subunit gamma: DHBDCA_p921.
9) 2-Oxoglutarate <=> Isocitrate. Reaction R00267 (DHBDCA_p1040), as in step 3 of module M00010.
10) Isocitrate => cis-Aconitate. Reaction R01900 (DHBDCA_p937), as in step 2 of module M00010.
11) cis-Aconitate => Citrate. Reaction R01325 (DHBDCA_p937), as in step 2 of module M00010.
12) Citrate => (3S)-Citryl-CoA. Reaction R01322. No gene is listed for this step.
13) (3S)-Citryl-CoA => Oxaloacetate + Acetyl-CoA. Reaction R00354. No gene is listed for this step.

[Serine biosynthesis, glycerate-3P => serine (module M00020, partly present)]
1) 3-Phospho-D-glycerate => 3-Phosphonooxypyruvate. 3-Phospho-D-glycerate + NAD+ <=> 3-Phosphonooxypyruvate + NADH + H+ (R01513, EC 1.1.1.95). Catalysed by D-3-phosphoglycerate dehydrogenase / 2-oxoglutarate reductase: DHBDCA_p2027, DHBDCA_p2107.
2) 3-Phosphonooxypyruvate => O-Phospho-L-serine. O-Phospho-L-serine + 2-Oxoglutarate <=> 3-Phosphonooxypyruvate + L-Glutamate (R04173, EC 2.6.1.52). Catalysed by phosphoserine aminotransferase: DHBDCA_p2028.
3) O-Phospho-L-serine => L-Serine. Reaction R00582. No gene is listed for this step.

[Further reactions]
- Acetyl-CoA => Malonyl-CoA. ATP + Acetyl-CoA + HCO3- <=> ADP + Orthophosphate + Malonyl-CoA (R00742, EC 6.4.1.2). Catalysed by acetyl-CoA carboxylase, biotin carboxylase subunit: accC (DHBDCA_p2707); acetyl-CoA carboxylase carboxyl transferase subunit alpha: accA (DHBDCA_p2705); acetyl-CoA carboxylase carboxyl transferase subunit beta: accD (DHBDCA_p2706); acetyl-CoA carboxylase biotin carboxyl carrier protein: accB (DHBDCA_p2709).
- Glycine => L-Serine. 5,10-Methylenetetrahydrofolate + Glycine + H2O <=> Tetrahydrofolate + L-Serine (R00945, EC 2.1.2.1). Catalysed by glycine hydroxymethyltransferase: DHBDCA_p2885.
- Hydroxypyruvate => D-Glycerate. D-Glycerate + NAD+ <=> Hydroxypyruvate + NADH + H+ (R01388, EC 1.1.1.29). Catalysed by glycerate dehydrogenase: DHBDCA_p959.
- Glycine => Ammonia. Glycine + Tetrahydrofolate + NAD+ <=> 5,10-Methylenetetrahydrofolate + Ammonia + CO2 + NADH + H+ (R01221, EC 1.4.1.27). Catalysed by dihydrolipoyl dehydrogenase: DHBDCA_p152; glycine cleavage system H protein: DHBDCA_p155.
- (S)-Malate <=> Pyruvate. (S)-Malate + NAD+ <=> Pyruvate + CO2 + NADH + H+ (R00214, EC 1.1.1.38). Catalysed by malate dehydrogenase (oxaloacetate-decarboxylating): DHBDCA_p335.
- CO2 <=> Formylmethanofuran. Formylmethanofuran + 2 Oxidized ferredoxin + H2O <=> Methanofuran + 2 Reduced ferredoxin + CO2 + 2 H+ (R03015, EC 1.2.7.12). Catalysed by formylmethanofuran dehydrogenase subunit E: DHBDCA_p2214.
- 5-Methyl-5,6,7,8-tetrahydromethanopterin + Coenzyme M => 2-(Methylthio)ethanesulfonate. 5-Methyl-5,6,7,8-tetrahydromethanopterin + Coenzyme M + 2 Sodium cation(side 1) <=> 5,6,7,8-Tetrahydromethanopterin + 2-(Methylthio)ethanesulfonate + 2 Sodium cation(side 2) (R04347, EC 7.2.1.4). Catalysed by tetrahydromethanopterin S-methyltransferase subunit H: DHBDCA_p634.
- Acetate => Acetyl-CoA. ATP + Acetate + CoA <=> AMP + Diphosphate + Acetyl-CoA (R00235, EC 6.2.1.1). Catalysed by acetyl-CoA synthetase: acsA (DHBDCA_p375), DHBDCA_p673, DHBDCA_p919.
- Acetyl-CoA => 5-Methyl-5,6,7,8-tetrahydromethanopterin. Acetyl-CoA + 5,6,7,8-Tetrahydromethanopterin <=> CoA + 5-Methyl-5,6,7,8-tetrahydromethanopterin + CO (R09096). Catalysed by acetyl-CoA decarbonylase/synthase, CODH/ACS complex subunit delta: acsD; acetyl-CoA decarbonylase/synthase, CODH/ACS complex subunit gamma: acsC.
- Trimethylamine => 2-(Methylthio)ethanesulfonate. Trimethylamine + Coenzyme M <=> 2-(Methylthio)ethanesulfonate + Dimethylamine (R09124, EC 2.1.1.247, 2.1.1.250). Catalysed by trimethylamine corrinoid protein: DHBDCA_p1172.
- Dihydrolipoylprotein => Lipoylprotein. Dihydrolipoylprotein + NAD+ <=> Lipoylprotein + NADH + H+ (R03815, EC 1.8.1.4). Catalysed by dihydrolipoyl dehydrogenase: DHBDCA_p152.
- CO => Acetyl-CoA. Acetyl-CoA + Tetrahydrosarcinapterin <=> CoA + 5-Methyl-H4SPT + CO (R10219). Catalysed by acetyl-CoA decarbonylase/synthase, CODH/ACS complex subunit delta: acsD; acetyl-CoA decarbonylase/synthase, CODH/ACS complex subunit gamma: acsC.
- D-Ribose 5-phosphate <=> 5-Phospho-alpha-D-ribose 1-diphosphate. ATP + D-Ribose 5-phosphate <=> AMP + 5-Phospho-alpha-D-ribose 1-diphosphate (R01049, EC 2.7.6.1). Catalysed by ribose-phosphate pyrophosphokinase: DHBDCA_p262.
- 2-Oxoglutarate => Succinyl-CoA. 2-Oxoglutarate + CoA + NAD+ <=> Succinyl-CoA + CO2 + NADH + H+ (R08549, EC 1.2.1.105). Catalysed by dihydrolipoyl dehydrogenase: DHBDCA_p152.
- alpha-D-Glucose 6-phosphate <=> beta-D-Fructose 6-phosphate (R02740, EC 5.3.1.9). Catalysed by glucose-6-phosphate isomerase: DHBDCA_p2784.
- L-Serine => Ammonia + Pyruvate. L-Serine <=> Pyruvate + Ammonia (R00220, EC 4.3.1.17). Catalysed by L-serine dehydratase: DHBDCA_p2159, DHBDCA_p2160.
- Formylmethanofuran => Formate. Formylmethanofuran + H2O <=> Formate + Methanofuran (R08060, EC 1.2.7.12). Catalysed by formylmethanofuran dehydrogenase subunit E: DHBDCA_p2214.
- Formate => CO2. Formate + NAD+ <=> H+ + CO2 + NADH (R00519, EC 1.17.1.9). Catalysed by formate dehydrogenase major subunit: DHBDCA_p868; formate dehydrogenase iron-sulfur subunit: DHBDCA_p866; formate dehydrogenase subunit gamma: DHBDCA_p865.
- Links Coenzyme M + 5-Methyl-H4SPT and 2-(Methylthio)ethanesulfonate + Tetrahydrosarcinapterin. 5-Methyl-H4SPT + Coenzyme M + 2 Sodium cation(side 1) <=> Tetrahydrosarcinapterin + 2-(Methylthio)ethanesulfonate + 2 Sodium cation(side 2) (R12291, EC 7.2.1.4). Catalysed by tetrahydromethanopterin S-methyltransferase subunit H: DHBDCA_p634.

[Modules complete in this genome]
- Cysteine biosynthesis, serine => cysteine (M00021)
- Citrate cycle, first carbon oxidation, oxaloacetate => 2-oxoglutarate (M00010)
- Glycolysis, core module involving three-carbon compounds (M00002)
- PRPP biosynthesis, ribose-5P => PRPP (M00005)
- Reductive acetyl-CoA pathway (Wood-Ljungdahl pathway) (M00377)
- Pentose phosphate pathway, non-oxidative phase, fructose-6P => ribose-5P (M00007)
- Phosphate acetyltransferase-acetate kinase pathway, acetyl-CoA => acetate (M00579)
- Pyruvate oxidation, pyruvate => acetyl-CoA (M00307)
